One subsystem of Generated from BioCyc Pathway/Genome Database (SystemsBioinformatics/pub-data), a genome-scale metabolic model of an organism or community that the file does not name: 4 reactions and 4 genes.
The model file names no subsystems; reactions are grouped by the subsystem or pathway that their identifiers have in BiGG, VMH, KEGG or MetaCyc, so a group may be only a fragment of its pathway.

1. 3-CH3-2-OXOBUTANOATE-OH-CH3-XFER-RXN, EC 2.1.2.11
   a 5,10-methylenetetrahydrofolate + 3-methyl-2-oxobutanoate + H2O => 2-dehydropantoate + a tetrahydrofolate  (CCO-CYTOSOL)
   Genes: BP2850
   Note: BIOCYC: 3-CH3-2-OXOBUTANOATE-OH-CH3-XFER-RXN

2. 2-DEHYDROPANTOATE-REDUCT-RXN, EC 1.1.1.169
   2-dehydropantoate + NADPH + H+ => (R)-pantoate + NADP+  (CCO-CYTOSOL)
   Genes: BP1360
   Note: BIOCYC: 2-DEHYDROPANTOATE-REDUCT-RXN

3. (R)-Pantoate:beta-alanine ligase (AMP-forming), EC 6.3.2.1
   (R)-pantoate + beta-alanine + ATP => (R)-pantothenate + AMP + H+ + diphosphate  (CCO-CYTOSOL)
   Genes: BP3821
   Note: BIOCYC: PANTOATE-BETA-ALANINE-LIG-RXN

4. ATP:pantothenate 4'-phosphotransferase, EC 2.7.1.33
   (R)-pantothenate + ATP => ADP + (R)-4'-phosphopantothenate + H+  (CCO-CYTOSOL)
   Genes: BP0097
   Note: BIOCYC: PANTOTHENATE-KIN-RXN

Genes: BP1360, BP2850, BP0097, BP3821

Subsystem: PANTO-PWY, PANTOSYN-PWY